778_or_mb1_mdr_rdr_dp_mb2_lib_bz_fix (JorgeAEP/JorgeEspejel_MasterThesis): Methylglyoxal Metabolism
Organism: an organism or community that the file does not name
5 reactions and 12 genes.
The model file names no subsystems; reactions are grouped by the subsystem or pathway that their identifiers have in BiGG, VMH, KEGG or MetaCyc, so a group may be only a fragment of its pathway.

- H2O + (R)-S-Lactoylglutathione => Reduced glutathione + H+ + D-Lactate in the cytosol. Hydroxyacylglutathione hydrolase (EC 3.1.2.6), encoded by CMBLPF_03396 or CMBLPF_04911.
- H+ + D-Lactaldehyde + NADH <=> (R)-Propane-1,2-diol + NAD+ in the cytosol. Lacaldehyde reductase (R-propane-1,2-diol forming) (EC 1.1.1.77), no gene assigned.
- Dihydroxyacetone phosphate => Methylglyoxal + Phosphate in the cytosol. Methylglyoxal synthase (EC 4.2.3.3), encoded by CMBLPF_00102 (can also be spontaneous).
- H+ + Methylglyoxal + NADPH => Acetol cytosol + NADP+ in the cytosol. Aldose reductase (methylglyoxal) (EC 1.1.1.-), encoded by CMBLPF_01163 or CMBLPF_01400 or CMBLPF_02459 or CMBLPF_02605 or CMBLPF_03185 or CMBLPF_03311 or CMBLPF_04695 or CMBLPF_04744.
- H+ + Methylglyoxal + NADPH => L-Lactaldehyde + NADP+ in the cytosol. L-Lactaldehyde:NADP+ 1-oxidoreductase (EC 1.1.1.283, 1.2.1.49), encoded by CMBLPF_01743.

Genes: CMBLPF_01163, CMBLPF_01400, CMBLPF_02459, CMBLPF_02605, CMBLPF_03185, CMBLPF_03311, CMBLPF_04695, CMBLPF_04744, CMBLPF_03396, CMBLPF_04911, CMBLPF_01743, CMBLPF_00102